Metabolic pathways - Lactobacillus johnsonii N6.2 (part 2 of 2)
KEGG pathway ljn01100
Organism: Lactobacillus johnsonii N6.2 (Prokaryotes > Bacteria > Bacilli > Lactobacillus)
Genes are placed on KEGG's reference pathway by orthology. The organism may not use every step.

[Further reactions]
Guanosine 3',5'-bis(diphosphate) <=> GDP. Guanosine 3',5'-bis(diphosphate) + H2O <=> GDP + Diphosphate (R00336, EC 3.1.7.2). Catalysed by GTP diphosphokinase / guanosine-3',5'-bis(diphosphate) 3'-diphosphatase: T285_04165.
GDP <=> GTP. GTP + Pyruvate <=> GDP + Phosphoenolpyruvate (R00430, EC 2.7.1.40). Catalysed by pyruvate kinase: T285_05375.
Guanine <=> GMP. GMP + Diphosphate <=> Guanine + 5-Phospho-alpha-D-ribose 1-diphosphate (R01229, EC 2.4.2.22, 2.4.2.8). Catalysed by hypoxanthine phosphoribosyltransferase: T285_02600, T285_03200; xanthine phosphoribosyltransferase: T285_01250.
Xanthine <=> Xanthosine 5'-phosphate. Xanthosine 5'-phosphate + Diphosphate <=> Xanthine + 5-Phospho-alpha-D-ribose 1-diphosphate (R02142, EC 2.4.2.22, 2.4.2.8). Catalysed by hypoxanthine phosphoribosyltransferase: T285_02600, T285_03200; xanthine phosphoribosyltransferase: T285_01250.
dGTP <=> dGMP. dGTP + H2O <=> dGMP + Diphosphate (R01855, EC 3.6.1.-). Catalysed by XTP/dITP diphosphohydrolase: T285_02390.
Deoxyguanosine <=> dGMP. ATP + Deoxyguanosine <=> ADP + dGMP (R01967, EC 2.7.1.113). Catalysed by deoxyguanosine kinase: T285_09010.
GTP <=> dGTP. GTP + Formate <=> dGTP + CO2 + H2O (R11633, EC 1.1.98.6). Catalysed by ribonucleoside-triphosphate reductase (formate): T285_00780.
Dihydrofolate <=> Folate. Dihydrofolate + NAD+ <=> Folate + NADH + H+ (R02235, EC 1.5.1.3). Catalysed by dihydrofolate reductase: T285_04010.
Folate <=> Tetrahydrofolate. Tetrahydrofolate + 2 NAD+ <=> Folate + 2 NADH + 2 H+ (R00937, EC 1.5.1.3). Catalysed by dihydrofolate reductase: T285_04010.
Folinic acid <=> 5,10-Methenyltetrahydrofolate. ATP + Folinic acid + H+ <=> ADP + Orthophosphate + 5,10-Methenyltetrahydrofolate (R02301, EC 6.3.3.2). Catalysed by 5-formyltetrahydrofolate cyclo-ligase: T285_06840.
Tetrahydrofolate <=> 10-Formyltetrahydrofolate. L-Methionyl-tRNA + 10-Formyltetrahydrofolate <=> Tetrahydrofolate + N-Formylmethionyl-tRNA (R03940, EC 2.1.2.9). Catalysed by methionyl-tRNA formyltransferase: T285_03640.
Folate <=> Tetrahydrofolate. Tetrahydrofolate + 2 NADP+ <=> Folate + 2 NADPH + 2 H+ (R00940, EC 1.5.1.3). Catalysed by dihydrofolate reductase: T285_04010.
Dihydrofolate <=> Folate. Dihydrofolate + NADP+ <=> Folate + NADPH + H+ (R02236, EC 1.5.1.3). Catalysed by dihydrofolate reductase: T285_04010.
AMP <=> Adenine. AMP + Diphosphate <=> Adenine + 5-Phospho-alpha-D-ribose 1-diphosphate (R00190, EC 2.4.2.7). Catalysed by adenine phosphoribosyltransferase: T285_03990.
P1,P4-Bis(5'-adenosyl)tetraphosphate <=> ATP. P1,P4-Bis(5'-adenosyl)tetraphosphate + H2O <=> ATP + AMP (R00184, EC 3.6.1.17). Catalysed by bis(5'-nucleosidyl)-tetraphosphatase: T285_02145.
dATP <=> dADP. dATP + Pyruvate <=> dADP + Phosphoenolpyruvate (R01138, EC 2.7.1.40). Catalysed by pyruvate kinase: T285_05375.
dADP <=> dAMP. ATP + dAMP <=> ADP + dADP (R01547, EC 2.7.4.3). Catalysed by adenylate kinase: T285_01670.
Deoxyadenosine <=> Deoxyinosine. Deoxyadenosine + H2O <=> Deoxyinosine + Ammonia (R02556, EC 3.5.4.4). Catalysed by adenosine deaminase: T285_06960.
dAMP <=> Deoxyadenosine. ATP + Deoxyadenosine <=> ADP + dAMP (R02089, EC 2.7.1.76). Catalysed by deoxyadenosine kinase: T285_09005.
ATP <=> dATP. ATP + Formate <=> dATP + CO2 + H2O (R11634, EC 1.1.98.6). Catalysed by ribonucleoside-triphosphate reductase (formate): T285_00780.
L-Methionine <=> L-Methionine S-oxide. L-Methionine + Thioredoxin disulfide + H2O <=> L-Methionine S-oxide + Thioredoxin (R02025, EC 1.8.4.14). Catalysed by L-methionine (R)-S-oxide reductase: T285_02625.
1-(5'-Phosphoribosyl)-5-amino-4-imidazolecarboxamide <=> 5-Amino-4-imidazolecarboxyamide. 1-(5'-Phosphoribosyl)-5-amino-4-imidazolecarboxamide + Diphosphate <=> 5-Amino-4-imidazolecarboxyamide + 5-Phospho-alpha-D-ribose 1-diphosphate (R04378, EC 2.4.2.7). Catalysed by adenine phosphoribosyltransferase: T285_03990.
IMP <=> Hypoxanthine. IMP + Diphosphate <=> Hypoxanthine + 5-Phospho-alpha-D-ribose 1-diphosphate (R01132, EC 2.4.2.8). Catalysed by hypoxanthine phosphoribosyltransferase: T285_02600, T285_03200.
IMP <=> GMP. IMP + Ammonia + NADP+ <=> GMP + NADPH + H+ (R01134, EC 1.7.1.7). Catalysed by GMP reductase: T285_02130.
Dimethylallyl diphosphate <=> tRNA containing 6-isopentenyladenosine. Dimethylallyl diphosphate + tRNA adenine <=> Diphosphate + tRNA containing 6-isopentenyladenosine (R01122, EC 2.5.1.75). Catalysed by tRNA dimethylallyltransferase: T285_06815.
D-Fructose <=> D-Fructose 6-phosphate. ATP + D-Fructose <=> ADP + D-Fructose 6-phosphate (R00760, EC 2.7.1.4). Catalysed by fructokinase: T285_00070.
D-Fructose 1-phosphate <=> Glycerone phosphate. D-Fructose 1-phosphate <=> Glycerone phosphate + D-Glyceraldehyde (R02568, EC 4.1.2.13). Catalysed by fructose-bisphosphate aldolase, class II: T285_02585.
D-Fructose 1-phosphate <=> D-Fructose 1,6-bisphosphate. ATP + D-Fructose 1-phosphate <=> ADP + D-Fructose 1,6-bisphosphate (R13203, EC 2.7.1.56). Catalysed by 1-phosphofructokinase: T285_00880, T285_08325.
D-Mannose <=> D-Mannose 6-phosphate. Protein N(pi)-phospho-L-histidine + D-Mannose <=> Protein histidine + D-Mannose 6-phosphate (R02630, EC 2.7.1.191). Catalysed by mannose PTS system EIIAB component: T285_08040, T285_08700; mannose PTS system EIIC component: T285_00670, T285_07060, T285_08035, T285_08695; mannose PTS system EIID component: T285_00675, T285_08030, T285_08690.
D-Fructose <=> D-Fructose 1-phosphate. Protein N(pi)-phospho-L-histidine + D-Fructose <=> Protein histidine + D-Fructose 1-phosphate (R03232, EC 2.7.1.202). Catalysed by fructose PTS system EIIBC or EIIC component: T285_08320.
alpha-D-Glucose <=> beta-D-Glucose (R01602, EC 5.1.3.3). Catalysed by aldose 1-epimerase: T285_06495.
alpha-D-Glucose 6-phosphate <=> alpha-D-Glucose. Protein N(pi)-phospho-L-histidine + D-Glucose <=> Protein histidine + alpha-D-Glucose 6-phosphate (R02738, EC 2.7.1.199). Catalysed by glucose PTS system EIICB or EIICBA component: T285_08125.
CMP <=> Cytidine. ATP + Cytidine <=> ADP + CMP (R00513, EC 2.7.1.48). Catalysed by uridine kinase: T285_02935.
CMP <=> Cytidine. UTP + Cytidine <=> UDP + CMP (R00516). Catalysed by uridine kinase: T285_02935.
CMP <=> Cytidine. GTP + Cytidine <=> GDP + CMP (R00517, EC 2.7.1.48). Catalysed by uridine kinase: T285_02935.
CMP <=> Cytidine. dATP + Cytidine <=> dADP + CMP (R01548). Catalysed by uridine kinase: T285_02935.
CMP <=> Cytidine. dGTP + Cytidine <=> dGDP + CMP (R02091). Catalysed by uridine kinase: T285_02935.
CMP <=> Cytidine. dCTP + Cytidine <=> dCDP + CMP (R02371). Catalysed by uridine kinase: T285_02935.
CMP <=> Cytidine. dUTP + Cytidine <=> dUDP + CMP (R02372). Catalysed by uridine kinase: T285_02935.
CDP <=> CMP. ATP + CMP <=> ADP + CDP (R00512, EC 2.7.4.25). Catalysed by CMP/dCMP kinase: T285_05330.
dUDP <=> dUMP. ATP + dUMP <=> ADP + dUDP (R02098, EC 2.7.4.9). Catalysed by dTMP kinase: T285_02040.
dUMP <=> dCMP. dCMP + H2O <=> dUMP + Ammonia (R01663, EC 3.5.4.12). Catalysed by dCMP deaminase: T285_01115.
dUTP <=> UTP. UTP + Formate <=> dUTP + CO2 + H2O (R11635, EC 1.1.98.6). Catalysed by ribonucleoside-triphosphate reductase (formate): T285_00780.
CTP <=> dCTP. CTP + Formate <=> dCTP + CO2 + H2O (R11636, EC 1.1.98.6). Catalysed by ribonucleoside-triphosphate reductase (formate): T285_00780.
L-Serine <=> Dehydroalanine. L-Serine <=> Dehydroalanine + H2O (R00590, EC 4.3.1.17). Catalysed by L-serine dehydratase: T285_04215, T285_04220.
L-Serine <=> 5,10-Methylenetetrahydromethanopterin. L-Serine + 5,6,7,8-Tetrahydromethanopterin <=> 5,10-Methylenetetrahydromethanopterin + Glycine + H2O (R09099, EC 2.1.2.1). Catalysed by glycine hydroxymethyltransferase: glyA.
alpha-D-Ribose 1-phosphate <=> D-Ribose 5-phosphate (R01057, EC 5.4.2.2). Catalysed by phosphoglucomutase: T285_06490.
UMP <=> Uracil. UMP + Diphosphate <=> Uracil + 5-Phospho-alpha-D-ribose 1-diphosphate (R00966, EC 2.4.2.9). Catalysed by uracil phosphoribosyltransferase: T285_06090; pyrimidine operon attenuation protein / uracil phosphoribosyltransferase: T285_04435, T285_04460.
UMP <=> Uridine. UTP + Uridine <=> UDP + UMP (R00967). Catalysed by uridine kinase: T285_02935.
UMP <=> Uridine. GTP + Uridine <=> GDP + UMP (R00968, EC 2.7.1.48). Catalysed by uridine kinase: T285_02935.
UMP <=> Uridine. ITP + Uridine <=> IDP + UMP (R00970). Catalysed by uridine kinase: T285_02935.
UMP <=> Uridine. dGTP + Uridine <=> dGDP + UMP (R01880). Catalysed by uridine kinase: T285_02935.
UMP <=> Uridine. dTTP + Uridine <=> dTDP + UMP (R02097). Catalysed by uridine kinase: T285_02935.
UMP <=> Uridine. dCTP + Uridine <=> dCDP + UMP (R02327). Catalysed by uridine kinase: T285_02935.
UMP <=> Uridine. dUTP + Uridine <=> dUDP + UMP (R02332). Catalysed by uridine kinase: T285_02935.
Thiamin diphosphate <=> Thiamin monophosphate. Thiamin diphosphate + H2O <=> Thiamin monophosphate + Orthophosphate (R00615, EC 3.6.1.-). Catalysed by ribosome biogenesis GTPase / thiamine phosphate phosphatase: T285_03660.
Thiamin diphosphate <=> Thiamin triphosphate. Thiamin diphosphate + ADP <=> Thiamin triphosphate + AMP (R11319, EC 2.7.4.3). Catalysed by adenylate kinase: T285_01670.
Menaquinone <=> Menaquinol. Menaquinone + H+ + NADH <=> Menaquinol + NAD+ (R02964, EC 1.6.5.2). Catalysed by NAD(P)H dehydrogenase (quinone): T285_01305; NAD(P)H dehydrogenase (quinone): T285_01755.
2-Polyprenyl-6-methoxy-1,4-benzoquinone <=> 2-Polyprenyl-3-methyl-6-methoxy-1,4-benzoquinone. 2-Polyprenyl-6-methoxy-1,4-benzoquinone + S-Adenosyl-L-methionine <=> 2-Polyprenyl-3-methyl-6-methoxy-1,4-benzoquinone + S-Adenosyl-L-homocysteine (R08774). Catalysed by demethylmenaquinone methyltransferase / 2-methoxy-6-polyprenyl-1,4-benzoquinol methylase: T285_00320.
Links Ubiquinol and Ubiquinone. 2 Ubiquinol + Oxygen + 4 H+ <=> 2 Ubiquinone + 2 H2O + 4 H+ (R11325, EC 7.1.1.7). Catalysed by cytochrome bd ubiquinol oxidase subunit I: T285_08935; cytochrome bd ubiquinol oxidase subunit II: T285_08940.
meso-2,6-Diaminoheptanedioate <=> UDP-N-acetylmuramoyl-L-alanyl-gamma-D-glutamyl-meso-2,6-diaminopimelate. ATP + UDP-N-acetylmuramoyl-L-alanyl-D-glutamate + meso-2,6-Diaminoheptanedioate <=> ADP + Orthophosphate + UDP-N-acetylmuramoyl-L-alanyl-gamma-D-glutamyl-meso-2,6-diaminopimelate (R02788, EC 6.3.2.13). Catalysed by UDP-N-acetylmuramoyl-L-alanyl-D-glutamate--2,6-diaminopimelate ligase: T285_08355.
UDP-N-acetylmuramoyl-L-alanyl-gamma-D-glutamyl-meso-2,6-diaminopimelate <=> UDP-N-acetylmuramoyl-L-alanyl-D-glutamyl-6-carboxy-L-lysyl-D-alanyl-D-alanine. ATP + UDP-N-acetylmuramoyl-L-alanyl-gamma-D-glutamyl-meso-2,6-diaminopimelate + D-Alanyl-D-alanine <=> ADP + Orthophosphate + UDP-N-acetylmuramoyl-L-alanyl-D-glutamyl-6-carboxy-L-lysyl-D-alanyl-D-alanine (R04617, EC 6.3.2.10). Catalysed by UDP-N-acetylmuramoyl-tripeptide--D-alanyl-D-alanine ligase: T285_01425.
UDP-N-acetylmuramoyl-L-alanyl-D-glutamyl-6-carboxy-L-lysyl-D-alanyl-D-alanine <=> Undecaprenyl-diphospho-N-acetylmuramoyl-L-alanyl-D-glutamyl-meso-2,6-diaminopimeloyl-D-alanyl-D-alanine. UDP-N-acetylmuramoyl-L-alanyl-D-glutamyl-6-carboxy-L-lysyl-D-alanyl-D-alanine + di-trans,poly-cis-Undecaprenyl phosphate <=> UMP + Undecaprenyl-diphospho-N-acetylmuramoyl-L-alanyl-D-glutamyl-meso-2,6-diaminopimeloyl-D-alanyl-D-alanine (R05630, EC 2.7.8.13). Catalysed by phospho-N-acetylmuramoyl-pentapeptide-transferase: T285_05895.
Undecaprenyl-diphospho-N-acetylmuramoyl-L-alanyl-D-glutamyl-meso-2,6-diaminopimeloyl-D-alanyl-D-alanine <=> Undecaprenyl-diphospho-N-acetylmuramoyl-(N-acetylglucosamine)-L-alanyl-D-glutamyl-meso-2,6-diaminopimeloyl-D-alanyl-D-alanine. Undecaprenyl-diphospho-N-acetylmuramoyl-L-alanyl-D-glutamyl-meso-2,6-diaminopimeloyl-D-alanyl-D-alanine + UDP-N-acetyl-alpha-D-glucosamine <=> Undecaprenyl-diphospho-N-acetylmuramoyl-(N-acetylglucosamine)-L-alanyl-D-glutamyl-meso-2,6-diaminopimeloyl-D-alanyl-D-alanine + UDP (R05032, EC 2.4.1.227). Catalysed by UDP-N-acetylglucosamine--N-acetylmuramyl-(pentapeptide) pyrophosphoryl-undecaprenol N-acetylglucosamine transferase: T285_05885.
D-Glucose <=> Sucrose. Sucrose + (2,1-beta-D-Fructosyl)n <=> D-Glucose + (2,1-beta-D-Fructosyl)n (R04194, EC 2.4.1.9). Catalysed by inulosucrase: T285_06195.
Sucrose <=> D-Glucose + D-Fructose. Sucrose + H2O <=> D-Fructose + D-Glucose (R00801, EC 3.2.1.20, 3.2.1.26). Catalysed by alpha-glucosidase: T285_01175, T285_08335; beta-fructofuranosidase: T285_08610.
Nicotinate D-ribonucleotide <=> Nicotinate. Nicotinate D-ribonucleotide + Diphosphate + ADP + Orthophosphate <=> Nicotinate + 5-Phospho-alpha-D-ribose 1-diphosphate + ATP + H2O + H+ (R01724, EC 6.3.4.21). Catalysed by nicotinate phosphoribosyltransferase: T285_07380.
NAD+ <=> NADP+. ATP + NAD+ <=> ADP + NADP+ (R00104, EC 2.7.1.23). Catalysed by NAD+ kinase: T285_06680.
NAD+ <=> Nicotinamide. NAD+ + Histone N6-acetyl-L-lysine + H2O <=> Nicotinamide + Histone-L-lysine + O-Acetyl-ADP-ribose + H+ (R10633, EC 2.3.1.286). Catalysed by NAD-dependent protein deacetylase/lipoamidase: T285_00530.
NAD+ <=> Nicotinamide. NAD+ + Protein N6-acetyl-L-lysine + H2O <=> Nicotinamide + Protein lysine + O-Acetyl-ADP-ribose + H+ (R10634, EC 2.3.1.286). Catalysed by NAD-dependent protein deacetylase/lipoamidase: T285_00530.
dGDP <=> dGTP. dGTP + Pyruvate <=> dGDP + Phosphoenolpyruvate (R01858, EC 2.7.1.40). Catalysed by pyruvate kinase: T285_05375.
dGDP <=> dGMP. ATP + dGMP <=> ADP + dGDP (R02090, EC 2.7.4.8). Catalysed by guanylate kinase: T285_03625, T285_08205.
dCDP <=> dCMP. ATP + dCMP <=> ADP + dCDP (R01665, EC 2.7.4.25). Catalysed by CMP/dCMP kinase: T285_05330.
L-Alanine <=> D-Alanine (R00401, EC 5.1.1.1). Catalysed by alanine racemase: T285_01440.
Pyridoxamine phosphate <=> Pyridoxamine. ATP + Pyridoxamine <=> ADP + Pyridoxamine phosphate (R02493, EC 2.7.1.35). Catalysed by pyridoxine kinase: T285_03510.
D-Gluconic acid <=> 6-Phospho-D-gluconate. ATP + D-Gluconic acid <=> ADP + 6-Phospho-D-gluconate (R01737, EC 2.7.1.12). Catalysed by gluconokinase: T285_01925.
Thymidine <=> dTMP. ATP + Thymidine <=> ADP + dTMP (R01567, EC 2.7.1.21). Catalysed by thymidine kinase: T285_06110.
Starch <=> Dextrin. Starch <=> Dextrin + Maltose (R02112, EC 3.2.1.133). Catalysed by cyclomaltodextrinase / maltogenic alpha-amylase / neopullulanase: T285_01180.
Cyclomaltodextrin <=> Maltodextrin. Cyclomaltodextrin + H2O <=> Maltodextrin (R03122, EC 3.2.1.54). Catalysed by cyclomaltodextrinase / maltogenic alpha-amylase / neopullulanase: T285_01180.
Maltodextrin <=> Maltose. Maltodextrin + H2O <=> Maltose (R11262, EC 3.2.1.133). Catalysed by cyclomaltodextrinase / maltogenic alpha-amylase / neopullulanase: T285_01180.
Maltose <=> D-Glucose. Maltose + H2O <=> 2 D-Glucose (R00028, EC 3.2.1.20). Catalysed by alpha-glucosidase: T285_01175, T285_08335.
Maltose <=> D-Glucose. Maltose + Orthophosphate <=> D-Glucose + beta-D-Glucose 1-phosphate (R01555, EC 2.4.1.8). Catalysed by maltose phosphorylase: T285_01185.
Tetrahydrobiopterin <=> 7,8-Dihydrobiopterin. Tetrahydrobiopterin + NADP+ <=> 7,8-Dihydrobiopterin + NADPH + H+ (R11765, EC 1.5.1.3). Catalysed by dihydrofolate reductase: T285_04010.
Reduced FMN <=> FMN. Reduced FMN + NADP+ <=> FMN + NADPH + H+ (R05706, EC 1.5.1.38). Catalysed by FMN reductase (NADPH): T285_01385.
Propanoate <=> Propanoyl phosphate. ATP + Propanoate <=> ADP + Propanoyl phosphate (R01353, EC 2.7.2.1). Catalysed by acetate kinase: T285_02405, T285_06205.
D-Galactosamine 6-phosphate <=> D-Tagatose 6-phosphate. D-Galactosamine 6-phosphate + H2O <=> D-Tagatose 6-phosphate + Ammonia (R08365, EC 3.5.99.-). Catalysed by D-galactosamine 6-phosphate deaminase/isomerase: agaS (T285_00655).
D-Tagatose 6-phosphate <=> D-Tagatose 1,6-bisphosphate. D-Tagatose 6-phosphate + ATP <=> D-Tagatose 1,6-bisphosphate + ADP (R03236, EC 2.7.1.11). Catalysed by 6-phosphofructokinase 1: T285_05380.
D-Tagatose 1,6-bisphosphate <=> D-Glyceraldehyde 3-phosphate. D-Tagatose 1,6-bisphosphate <=> Glycerone phosphate + D-Glyceraldehyde 3-phosphate (R01069, EC 4.1.2.40). Catalysed by tagatose 1,6-diphosphate aldolase: T285_00805.
D-Tagatose 6-phosphate <=> D-Tagatose 1,6-bisphosphate. CTP + D-Tagatose 6-phosphate <=> CDP + D-Tagatose 1,6-bisphosphate (R03237, EC 2.7.1.11). Catalysed by 6-phosphofructokinase 1: T285_05380.
D-Tagatose 6-phosphate <=> D-Tagatose 1,6-bisphosphate. UTP + D-Tagatose 6-phosphate <=> UDP + D-Tagatose 1,6-bisphosphate (R03238, EC 2.7.1.11). Catalysed by 6-phosphofructokinase 1: T285_05380.
D-Tagatose 6-phosphate <=> D-Tagatose 1,6-bisphosphate. ITP + D-Tagatose 6-phosphate <=> IDP + D-Tagatose 1,6-bisphosphate (R03239, EC 2.7.1.11). Catalysed by 6-phosphofructokinase 1: T285_05380.
Putrescine <=> N-Acetylputrescine. Acetyl-CoA + Putrescine <=> CoA + N-Acetylputrescine (R01154, EC 2.3.1.57). Catalysed by diamine N-acetyltransferase: T285_04630.
3,4-Dihydroxymandelaldehyde <=> 3,4-Dihydroxyphenylethyleneglycol. 3,4-Dihydroxyphenylethyleneglycol + NAD+ <=> 3,4-Dihydroxymandelaldehyde + NADH + H+ (R04880, EC 1.1.1.1). Catalysed by acetaldehyde dehydrogenase / alcohol dehydrogenase: T285_07615.
3'-Phosphoadenylyl sulfate <=> Adenylyl sulfate. 3'-Phosphoadenylyl sulfate + H2O <=> Adenylyl sulfate + Orthophosphate (R00508, EC 3.1.3.7). Catalysed by bifunctional oligoribonuclease and PAP phosphatase NrnA: T285_02335.
Galactitol <=> Galactitol 1-phosphate. Galactitol + Protein N(pi)-phospho-L-histidine <=> Galactitol 1-phosphate + Protein histidine (R05570, EC 2.7.1.200). Catalysed by galactitol PTS system EIIC component: T285_08910.
Lactose <=> alpha-D-Glucose + D-Galactose. Lactose + H2O <=> alpha-D-Glucose + D-Galactose (R01678, EC 3.2.1.23). Catalysed by beta-galactosidase: T285_06525, T285_06530.
Raffinose <=> Melibiose. Raffinose + H2O <=> Melibiose + D-Fructose (R02410, EC 3.2.1.26). Catalysed by beta-fructofuranosidase: T285_08610.
Stachyose <=> D-Gal alpha 1->6D-Gal alpha 1->6D-Glucose. Stachyose + H2O <=> D-Gal alpha 1->6D-Gal alpha 1->6D-Glucose + D-Fructose (R03635, EC 3.2.1.26). Catalysed by beta-fructofuranosidase: T285_08610.
sn-Glycerol 3-phosphate <=> Glycerone phosphate. sn-Glycerol 3-phosphate + NAD+ <=> Glycerone phosphate + NADH + H+ (R00842, EC 1.1.1.94). Catalysed by glycerol-3-phosphate dehydrogenase (NAD(P)+): T285_06545.
sn-Glycerol 3-phosphate <=> Glycerone phosphate. sn-Glycerol 3-phosphate + NADP+ <=> Glycerone phosphate + NADPH + H+ (R00844, EC 1.1.1.94). Catalysed by glycerol-3-phosphate dehydrogenase (NAD(P)+): T285_06545.
sn-Glycerol 3-phosphate <=> 1-Acyl-sn-glycerol 3-phosphate. Acyl phosphate + sn-Glycerol 3-phosphate <=> 1-Acyl-sn-glycerol 3-phosphate + Orthophosphate (R12241, EC 2.3.1.275). Catalysed by acyl phosphate:glycerol-3-phosphate acyltransferase: T285_00980, T285_04945.
1,2-Diacyl-sn-glycerol <=> Phosphatidate. ATP + 1,2-Diacyl-sn-glycerol <=> ADP + Phosphatidate (R02240, EC 2.7.1.107). Catalysed by diacylglycerol kinase (ATP): T285_07285.
Diglucosyldiacylglycerol <=> Glycerophosphoglycoglycerolipid. Phosphatidylglycerol + Diglucosyldiacylglycerol <=> 1,2-Diacyl-sn-glycerol + Glycerophosphoglycoglycerolipid (R05081, EC 2.7.8.20). Catalysed by lipoteichoic acid synthase: T285_06160, T285_07645.
1,2-Diacyl-sn-glycerol <=> 1,2-Diacyl-3-alpha-D-glucosyl-sn-glycerol. UDP-glucose + 1,2-Diacyl-sn-glycerol <=> UDP + 1,2-Diacyl-3-alpha-D-glucosyl-sn-glycerol (R10850, EC 2.4.1.337). Catalysed by 1,2-diacylglycerol 3-alpha-glucosyltransferase: T285_07660.
alpha-Kojibiosyldiacylglycerol <=> Glycerophosphoglycoglycerolipid. Phosphatidylglycerol + alpha-Kojibiosyldiacylglycerol <=> 1,2-Diacyl-sn-glycerol + Glycerophosphoglycoglycerolipid (R10849, EC 2.7.8.20). Catalysed by lipoteichoic acid synthase: T285_06160, T285_07645.
N-Acetyl-D-glucosamine 6-phosphate <=> D-Glucosamine 6-phosphate. N-Acetyl-D-glucosamine 6-phosphate + H2O <=> D-Glucosamine 6-phosphate + Acetate (R02059, EC 3.5.1.25). Catalysed by N-acetylglucosamine-6-phosphate deacetylase: T285_00660.
N-Acetyl-D-glucosamine 6-phosphate <=> N-Acetyl-D-mannosamine 6-phosphate (R02087, EC 5.1.3.9). Catalysed by N-acylglucosamine-6-phosphate 2-epimerase: T285_08120.
N-Acetyl-D-glucosamine 6-phosphate <=> N-Acetylmuramic acid 6-phosphate. (R)-Lactate + N-Acetyl-D-glucosamine 6-phosphate <=> N-Acetylmuramic acid 6-phosphate + H2O (R08555, EC 4.2.1.126). Catalysed by N-acetylmuramic acid 6-phosphate etherase: T285_08980.
Taurocholate <=> Cholic acid. Taurocholate + H2O <=> Cholic acid + Taurine (R02797, EC 3.5.1.24). Catalysed by choloylglycine hydrolase: T285_05035.
Glycocholate <=> Cholic acid. Glycocholate + H2O <=> Cholic acid + Glycine (R05835, EC 3.5.1.24). Catalysed by choloylglycine hydrolase: T285_05035.
CDP-diacylglycerol <=> Phosphatidylglycerophosphate. CDP-diacylglycerol + sn-Glycerol 3-phosphate <=> CMP + Phosphatidylglycerophosphate (R01801, EC 2.7.8.5). Catalysed by CDP-diacylglycerol---glycerol-3-phosphate 3-phosphatidyltransferase: T285_06610.
Cardiolipin <=> Phosphatidylglycerol. 2 Phosphatidylglycerol <=> Cardiolipin + Glycerol (R07390, EC 2.7.8.-). Catalysed by cardiolipin synthase A/B: T285_00540, T285_04000.
D-Glucose 6-phosphate <=> D-Fructose 6-phosphate (R00771, EC 5.3.1.9). Catalysed by glucose-6-phosphate isomerase: pgi.
Lactosylceramide <=> Glucosylceramide. Lactosylceramide + H2O <=> Glucosylceramide + D-Galactose (R03355, EC 3.2.1.23). Catalysed by beta-galactosidase: T285_06525, T285_06530.
Cys-Gly <=> Glycine + L-Cysteine. Cys-Gly + H2O <=> L-Cysteine + Glycine (R00899, EC 3.4.11.2). Catalysed by aminopeptidase N: T285_03375.
R-S-Cysteinylglycine <=> S-Substituted L-cysteine. R-S-Cysteinylglycine + H2O <=> S-Substituted L-cysteine + Glycine (R04951, EC 3.4.11.2). Catalysed by aminopeptidase N: T285_03375.
Glutathione disulfide <=> Glutathione. 2 Glutathione + NADP+ <=> Glutathione disulfide + NADPH + H+ (R00115, EC 1.8.1.7). Catalysed by glutathione reductase (NADPH): T285_00250.
Peptide <=> L-Proline. Peptide + H2O <=> L-Proline + Peptide (R00135, EC 3.4.11.5). Catalysed by proline iminopeptidase: T285_00325.
L-Asparagine <=> L-Aspartate. ATP + L-Aspartate + Ammonia <=> AMP + Diphosphate + L-Asparagine (R00483, EC 6.3.1.1). Catalysed by aspartate--ammonia ligase: T285_08650.
L-Asparagine <=> L-Aspartate. L-Asparagine + H2O <=> L-Aspartate + Ammonia (R00485, EC 3.5.1.1). Catalysed by L-asparaginase: T285_04115.
L-Asparagine <=> L-Aspartate. ATP + L-Aspartate + L-Glutamine + H2O <=> AMP + Diphosphate + L-Asparagine + L-Glutamate (R00578, EC 6.3.5.4). Catalysed by asparagine synthase (glutamine-hydrolysing): T285_00750.
ITP <=> IMP. ITP + H2O <=> IMP + Diphosphate (R00720, EC 3.6.1.66). Catalysed by XTP/dITP diphosphohydrolase: T285_02390.
Ethanol <=> Acetaldehyde. Ethanol + NAD+ <=> Acetaldehyde + NADH + H+ (R00754, EC 1.1.1.1). Catalysed by acetaldehyde dehydrogenase / alcohol dehydrogenase: T285_07615.
P1,P4-Bis(5'-uridyl) tetraphosphate <=> UTP. P1,P4-Bis(5'-uridyl) tetraphosphate + H2O <=> UTP + UMP (R00969, EC 3.6.1.17). Catalysed by bis(5'-nucleosidyl)-tetraphosphatase: T285_02145.
D-Ribose <=> D-Ribose 5-phosphate. ATP + D-Ribose <=> ADP + D-Ribose 5-phosphate (R01051, EC 2.7.1.15). Catalysed by ribokinase: T285_03130.
ADP-ribose <=> D-Ribose 5-phosphate. ADP-ribose + H2O <=> AMP + D-Ribose 5-phosphate (R01054, EC 3.6.1.13, 3.6.1.-). Catalysed by ADP-ribose diphosphatase: T285_05835.
Butanal <=> Butanoyl-CoA. Butanal + CoA + NAD+ <=> Butanoyl-CoA + NADH + H+ (R01172, EC 1.2.1.10). Catalysed by acetaldehyde dehydrogenase / alcohol dehydrogenase: T285_07615.
P1,P4-Bis(5'-guanosyl) tetraphosphate <=> GTP. P1,P4-Bis(5'-guanosyl) tetraphosphate + H2O <=> GTP + GMP (R01232, EC 3.6.1.17). Catalysed by bis(5'-nucleosidyl)-tetraphosphatase: T285_02145.
Nicotinamide D-ribonucleotide <=> NAD+. ATP + Nicotinamide D-ribonucleotide <=> Diphosphate + NAD+ (R00137, EC 2.7.7.18). Catalysed by nicotinate-nucleotide adenylyltransferase: nadD.
Deoxyuridine <=> dUMP. ATP + Deoxyuridine <=> ADP + dUMP (R02099, EC 2.7.1.21). Catalysed by thymidine kinase: T285_06110.
beta-D-Fructose 6-phosphate <=> alpha-D-Glucose 6-phosphate. alpha-D-Glucose 6-phosphate <=> beta-D-Fructose 6-phosphate (R02740, EC 5.3.1.9). Catalysed by glucose-6-phosphate isomerase: pgi.
2-Deoxy-D-ribose 5-phosphate <=> D-Glyceraldehyde 3-phosphate. 2-Deoxy-D-ribose 5-phosphate <=> D-Glyceraldehyde 3-phosphate + Acetaldehyde (R01066, EC 4.1.2.4). Catalysed by deoxyribose-phosphate aldolase: T285_07095.
2-Deoxy-D-ribose 5-phosphate <=> Deoxyribose. 2-Deoxy-D-ribose 5-phosphate + ADP <=> Deoxyribose + ATP (R02750, EC 2.7.1.15). Catalysed by ribokinase: T285_03130.
3-Oxoacyl-[acyl-carrier protein] <=> (3R)-3-Hydroxyacyl-[acyl-carrier protein]. (3R)-3-Hydroxyacyl-[acyl-carrier protein] + NADP+ <=> 3-Oxoacyl-[acyl-carrier protein] + NADPH + H+ (R02767, EC 1.1.1.100). Catalysed by 3-oxoacyl-[acyl-carrier protein] reductase: T285_06620.
UDP-N-acetylmuramoyl-L-alanine <=> UDP-N-acetylmuramoyl-L-alanyl-D-glutamate. ATP + UDP-N-acetylmuramoyl-L-alanine + D-Glutamate <=> ADP + Orthophosphate + UDP-N-acetylmuramoyl-L-alanyl-D-glutamate (R02783, EC 6.3.2.9). Catalysed by UDP-N-acetylmuramoylalanine--D-glutamate ligase: murD (T285_05890).
UDP-N-acetylmuramoyl-L-alanyl-gamma-D-glutamyl-L-lysine <=> UDPMurNAc(oyl-L-Ala-D-gamma-Glu-L-Lys-D-Ala-D-Ala). ATP + UDP-N-acetylmuramoyl-L-alanyl-gamma-D-glutamyl-L-lysine + D-Alanyl-D-alanine <=> ADP + Orthophosphate + UDPMurNAc(oyl-L-Ala-D-gamma-Glu-L-Lys-D-Ala-D-Ala) (R04573, EC 6.3.2.10). Catalysed by UDP-N-acetylmuramoyl-tripeptide--D-alanyl-D-alanine ligase: T285_01425.
UDPMurNAc(oyl-L-Ala-D-gamma-Glu-L-Lys-D-Ala-D-Ala) <=> MurAc(oyl-L-Ala-D-gamma-Glu-L-Lys-D-Ala-D-Ala)-diphospho-undecaprenol. UDPMurNAc(oyl-L-Ala-D-gamma-Glu-L-Lys-D-Ala-D-Ala) + di-trans,poly-cis-Undecaprenyl phosphate <=> UMP + MurAc(oyl-L-Ala-D-gamma-Glu-L-Lys-D-Ala-D-Ala)-diphospho-undecaprenol (R05629, EC 2.7.8.13). Catalysed by phospho-N-acetylmuramoyl-pentapeptide-transferase: T285_05895.
MurAc(oyl-L-Ala-D-gamma-Glu-L-Lys-D-Ala-D-Ala)-diphospho-undecaprenol <=> Undecaprenyl-diphospho-N-acetylmuramoyl-(N-acetylglucosamine)-L-alanyl-gamma-D-glutamyl-L-lysyl-D-alanyl-D-alanine. MurAc(oyl-L-Ala-D-gamma-Glu-L-Lys-D-Ala-D-Ala)-diphospho-undecaprenol + UDP-N-acetyl-alpha-D-glucosamine <=> Undecaprenyl-diphospho-N-acetylmuramoyl-(N-acetylglucosamine)-L-alanyl-gamma-D-glutamyl-L-lysyl-D-alanyl-D-alanine + UDP (R05662, EC 2.4.1.227). Catalysed by UDP-N-acetylglucosamine--N-acetylmuramyl-(pentapeptide) pyrophosphoryl-undecaprenol N-acetylglucosamine transferase: T285_05885.
Undecaprenyl-diphospho-N-acetylmuramoyl-(N-acetylglucosamine)-L-alanyl-gamma-D-glutamyl-L-lysyl-D-alanyl-D-alanine <=> Undecaprenyl-diphospho-N-acetylmuramoyl-(N-acetylglucosamine)-L-alanyl-D-isoglutaminyl-L-lysyl-D-alanyl-D-alanine. ATP + Undecaprenyl-diphospho-N-acetylmuramoyl-(N-acetylglucosamine)-L-alanyl-gamma-D-glutamyl-L-lysyl-D-alanyl-D-alanine + Ammonia <=> ADP + Orthophosphate + Undecaprenyl-diphospho-N-acetylmuramoyl-(N-acetylglucosamine)-L-alanyl-D-isoglutaminyl-L-lysyl-D-alanyl-D-alanine (R05030, EC 6.3.5.13). Catalysed by lipid II isoglutaminyl synthase (glutamine-hydrolysing): T285_08630; lipid II isoglutaminyl synthase (glutamine-hydrolysing): T285_06115.
P1,P4-Bis(5'-xanthosyl) tetraphosphate <=> XTP. P1,P4-Bis(5'-xanthosyl) tetraphosphate + H2O <=> XTP + Xanthosine 5'-phosphate (R02805, EC 3.6.1.17). Catalysed by bis(5'-nucleosidyl)-tetraphosphatase: T285_02145.
XTP <=> Xanthosine 5'-phosphate. XTP + H2O <=> Xanthosine 5'-phosphate + Diphosphate (R02720, EC 3.6.1.66). Catalysed by XTP/dITP diphosphohydrolase: T285_02390.
Pantetheine <=> Pantetheine 4'-phosphate. ATP + Pantetheine <=> ADP + Pantetheine 4'-phosphate (R02971, EC 2.7.1.33). Catalysed by type I pantothenate kinase: T285_08080.
3-Mercaptolactate <=> Mercaptopyruvate. 3-Mercaptolactate + NAD+ <=> Mercaptopyruvate + NADH + H+ (R03104, EC 1.1.1.27). Catalysed by L-lactate dehydrogenase: ldh, T285_07430.
UDP-N-acetylmuramoyl-L-alanine <=> UDP-N-acetylmuramate. ATP + UDP-N-acetylmuramate + L-Alanine <=> ADP + Orthophosphate + UDP-N-acetylmuramoyl-L-alanine (R03193, EC 6.3.2.8). Catalysed by UDP-N-acetylmuramate--alanine ligase: T285_07105.
2',3'-Cyclic AMP <=> 3'-AMP. 2',3'-Cyclic AMP + H2O <=> 3'-AMP (R03537, EC 3.1.4.16). Catalysed by 2',3'-cyclic-nucleotide 2'-phosphodiesterase / 3'-nucleotidase: T285_05400.
3'-AMP <=> Adenosine. 3'-AMP + H2O <=> Adenosine + Orthophosphate (R01562, EC 3.1.3.6). Catalysed by 2',3'-cyclic-nucleotide 2'-phosphodiesterase / 3'-nucleotidase: T285_05400.
2',3'-Cyclic UMP <=> 3'-UMP. 2',3'-Cyclic UMP + H2O <=> 3'-UMP (R03538, EC 3.1.4.16). Catalysed by 2',3'-cyclic-nucleotide 2'-phosphodiesterase / 3'-nucleotidase: T285_05400.
3'-UMP <=> Uridine. 3'-UMP + H2O <=> Uridine + Orthophosphate (R01877, EC 3.1.3.6). Catalysed by 2',3'-cyclic-nucleotide 2'-phosphodiesterase / 3'-nucleotidase: T285_05400.
Carbamate <=> Carbamoyl phosphate. ATP + Carbamate <=> ADP + Carbamoyl phosphate (R01395, EC 6.3.5.5). Catalysed by carbamoyl-phosphate synthase large subunit: T285_04455, T285_04870; carbamoyl-phosphate synthase small subunit: T285_04450, T285_04865.
L-Selenocysteine <=> L-Alanine + Hydrogen selenide. L-Selenocysteine + Reduced acceptor <=> Hydrogen selenide + L-Alanine + Acceptor (R03599, EC 4.4.1.16). Catalysed by cysteine desulfurase / selenocysteine lyase: T285_05075.
Phylloquinone <=> Phylloquinol. Phylloquinone + NADH + H+ <=> Phylloquinol + NAD+ (R03816, EC 1.6.5.2). Catalysed by NAD(P)H dehydrogenase (quinone): T285_01305; NAD(P)H dehydrogenase (quinone): T285_01755.
Glutaminyl-tRNA <=> L-Glutamyl-tRNA(Gln). Glutaminyl-tRNA + L-Glutamate + Orthophosphate + ADP <=> L-Glutamyl-tRNA(Gln) + L-Glutamine + ATP + H2O (R03905, EC 6.3.5.7). Catalysed by aspartyl-tRNA(Asn)/glutamyl-tRNA(Gln) amidotransferase subunit A: gatA (T285_07295); aspartyl-tRNA(Asn)/glutamyl-tRNA(Gln) amidotransferase subunit B: T285_07290; aspartyl-tRNA(Asn)/glutamyl-tRNA(Gln) amidotransferase subunit C: T285_07300.
L-Glutamyl-tRNA(Gln) <=> L-Glutamate. ATP + L-Glutamate + tRNA(Gln) <=> AMP + Diphosphate + L-Glutamyl-tRNA(Gln) (R03651, EC 6.1.1.24). Catalysed by nondiscriminating glutamyl-tRNA synthetase: T285_01895.
2',3'-Cyclic CMP <=> 3'-CMP. 2',3'-Cyclic CMP + H2O <=> 3'-CMP (R03929, EC 3.1.4.16). Catalysed by 2',3'-cyclic-nucleotide 2'-phosphodiesterase / 3'-nucleotidase: T285_05400.
3'-CMP <=> Cytidine. 3'-CMP + H2O <=> Cytidine + Orthophosphate (R02370, EC 3.1.3.6). Catalysed by 2',3'-cyclic-nucleotide 2'-phosphodiesterase / 3'-nucleotidase: T285_05400.
L-Selenocystathionine <=> Selenohomocysteine. L-Selenocystathionine + H2O <=> Selenohomocysteine + Ammonia + Pyruvate (R04941, EC 4.4.1.13). Catalysed by cysteine-S-conjugate beta-lyase: T285_06185.
L-Selenomethionine <=> Selenomethionyl-tRNA(Met). ATP + L-Selenomethionine + tRNA(Met) <=> AMP + Diphosphate + Selenomethionyl-tRNA(Met) (R04773, EC 6.1.1.10). Catalysed by methionyl-tRNA synthetase: T285_01130.
2',3'-Cyclic GMP <=> Guanosine 3'-phosphate. 2',3'-Cyclic GMP + H2O <=> Guanosine 3'-phosphate (R05135, EC 3.1.4.16). Catalysed by 2',3'-cyclic-nucleotide 2'-phosphodiesterase / 3'-nucleotidase: T285_05400.
Guanosine 3'-phosphate <=> Guanosine. Guanosine 3'-phosphate + H2O <=> Guanosine + Orthophosphate (R02148, EC 3.1.3.6). Catalysed by 2',3'-cyclic-nucleotide 2'-phosphodiesterase / 3'-nucleotidase: T285_05400.
trans-3-Chloroallyl aldehyde <=> trans-3-Chloro-2-propene-1-ol. trans-3-Chloro-2-propene-1-ol + NAD+ <=> trans-3-Chloroallyl aldehyde + NADH + H+ (R05233, EC 1.1.1.1). Catalysed by acetaldehyde dehydrogenase / alcohol dehydrogenase: T285_07615.
cis-3-Chloroallyl aldehyde <=> cis-3-Chloro-2-propene-1-ol. cis-3-Chloro-2-propene-1-ol + NAD+ <=> cis-3-Chloroallyl aldehyde + NADH + H+ (R05234, EC 1.1.1.1). Catalysed by acetaldehyde dehydrogenase / alcohol dehydrogenase: T285_07615.
D-Sorbitol <=> Sorbitol 6-phosphate. Protein N(pi)-phospho-L-histidine + D-Sorbitol <=> Protein histidine + Sorbitol 6-phosphate (R05820, EC 2.7.1.198). Catalysed by glucitol/sorbitol PTS system EIIA component: T285_06655.
N-Acetyl-D-galactosamine <=> N-Acetyl-D-galactosamine 6-phosphate. N-Acetyl-D-galactosamine + Protein N(pi)-phospho-L-histidine <=> N-Acetyl-D-galactosamine 6-phosphate + Protein histidine (R08366, EC 2.7.1.-). Catalysed by N-acetylgalactosamine PTS system EIIA component: T285_07070.
D-Galactosamine <=> D-Galactosamine 6-phosphate. D-Galactosamine + Protein N(pi)-phospho-L-histidine <=> D-Galactosamine 6-phosphate + Protein histidine (R08367, EC 2.7.1.-). Catalysed by N-acetylgalactosamine PTS system EIIA component: T285_07070.
FADH2 <=> FAD. FADH2 + NAD+ <=> FAD + NADH + H+ (R09748, EC 1.5.1.36). Catalysed by flavin reductase (NADH) subunit 1: T285_08440; flavin reductase (NADH) subunit 2: T285_08435.
Reduced riboflavin <=> Riboflavin. Reduced riboflavin + NAD+ <=> Riboflavin + NADH + H+ (R09750, EC 1.5.1.36). Catalysed by flavin reductase (NADH) subunit 1: T285_08440; flavin reductase (NADH) subunit 2: T285_08435.
scyllo-Inositol <=> 2,4,6/3,5-Pentahydroxycyclohexanone. scyllo-Inositol + NADP+ <=> 2,4,6/3,5-Pentahydroxycyclohexanone + NADPH + H+ (R09954, EC 1.1.1.-). Catalysed by scyllo-inositol 2-dehydrogenase (NADP+): T285_00890.
Acyl-[acyl-carrier protein] <=> Acyl phosphate. Acyl-[acyl-carrier protein] + Orthophosphate <=> Acyl phosphate + Acyl-carrier protein (R12240, EC 2.3.1.274). Catalysed by phosphate acyltransferase: T285_03695.

[Other genes on the map]
T285_04020: cation-transporting ATPase [K01535; EC 7.1.2.1]
T285_06085: F0F1 ATP synthase subunit A [K02108]
T285_06075: F0F1 ATP synthase subunit B [K02109]
T285_06080: F0F1 ATP synthase subunit C [K02110]
T285_06065: F0F1 ATP synthase subunit alpha [K02111; EC 7.1.2.2, 7.2.2.1]
T285_06055: F0F1 ATP synthase subunit beta [K02112; EC 7.1.2.2, 7.2.2.1]
T285_06070: F0F1 ATP synthase subunit delta [K02113]
T285_06050: F0F1 ATP synthase subunit epsilon [K02114]
T285_06060: ATP synthase subunit gamma [K02115]
T285_09000: glucosamine-6-phosphate deaminase [K02564; EC 3.5.99.6]
T285_02435: membrane protein [K03693]
T285_04800: penicillin-binding protein 1A [K05366; EC 2.4.99.28, 3.4.16.4]
T285_02575: D-alanyl-D-alanine carboxypeptidase [K07258; EC 3.4.16.4]
T285_08130: D-alanyl-D-alanine carboxypeptidase [K07258; EC 3.4.16.4]
T285_05900: penicillin-binding protein 2B [K08724]
T285_07180: penicillin-binding protein 1A [K12555; EC 2.4.99.28, 3.4.16.4]
T285_06850: cell division protein FtsI [K21465]

[Modules complete in this genome]
C10-C20 isoprenoid biosynthesis, bacteria (M00364)
C1-unit interconversion, prokaryotes (M00140)
Glycolysis, core module involving three-carbon compounds (M00002)
PRPP biosynthesis, ribose-5P => PRPP (M00005)
Pentose phosphate pathway, oxidative phase, glucose-6P => ribulose-5P (M00006)
Coenzyme A biosynthesis, pantothenate => CoA (M00120)
Galactose degradation, Leloir pathway, galactose => alpha-D-glucose-1P (M00632)
UDP-Gal biosynthesis, Gal => UDP-Gal (M00554)
F-type ATPase, prokaryotes and chloroplasts (M00157)
Phosphate acetyltransferase-acetate kinase pathway, acetyl-CoA => acetate (M00579)
dTDP-L-Rha biosynthesis, Glc-1P => dTDP-L-Rha (M00793)
UDP-GlcNAc biosynthesis, prokaryotes, Fru-6P => UDP-GlcNAc (M00909)
UDP-MurNAc biosynthesis, Fru-6P => UDP-MurNAc (M00995)
